Transport in Apilactobacillus ozensis DSM 23829 = JCM 17196
Subsystem of Lactobacillus ozensis DSM 23829 = JCM 17196 (Tjmoutinho/Lactobacillus), a genome-scale metabolic model of Apilactobacillus ozensis DSM 23829 = JCM 17196. It holds 77 reactions and 58 genes.
The model file names no subsystems; reactions are grouped by the subsystem or pathway that their identifiers have in BiGG, VMH, KEGG or MetaCyc, so a group may be only a fragment of its pathway.

1. L-methionine R-oxide transport via ABC system (rxn05614_c)
   H2O [cytosol] + ATP [cytosol] + L-methionine R-oxide [extracellular] => ADP [cytosol] + Phosphate [cytosol] + H+ [cytosol] + L-methionine R-oxide [cytosol]
   Genes: (1423781_._3_._peg_._1564 or 1423781_._3_._peg_._252 or 1423781_._3_._peg_._253) and (1423781_._3_._peg_._1567 or 1423781_._3_._peg_._250 or 1423781_._3_._peg_._251)

2. Lead (Pb+2) ABC transporter (rxn10344_c)
   H2O [cytosol] + ATP [cytosol] + Pb [cytosol] => ADP [cytosol] + Phosphate [cytosol] + H+ [cytosol] + Pb [extracellular]
   Genes: 1423781_._3_._peg_._835 or 1423781_._3_._peg_._836 or 1423781_._3_._peg_._837

3. glycine transport in/out via proton symport (rxn05582_c), EC 2.A.3.1.-
   Glycine [extracellular] + H+ [extracellular] <=> Glycine [cytosol] + H+ [cytosol]
   Genes: 1423781_._3_._peg_._1802

4. oligopeptide-transporting ATPase (rxn05542_c), EC 3.6.3.23, 3.A.1.5.-
   H2O [cytosol] + ATP [cytosol] + L-alanylglycine [extracellular] => ADP [cytosol] + Phosphate [cytosol] + H+ [cytosol] + L-alanylglycine [cytosol]
   Genes: (1423781_._3_._peg_._2335 or 1423781_._3_._peg_._643) or (1423781_._3_._peg_._2330 or 1423781_._3_._peg_._2331 or 1423781_._3_._peg_._2332 or 1423781_._3_._peg_._641) or (1423781_._3_._peg_._2334 or 1423781_._3_._peg_._644) or (1423781_._3_._peg_._1558 or 1423781_._3_._peg_._1559 or 1423781_._3_._peg_._1606 or 1423781_._3_._peg_._1607 or 1423781_._3_._peg_._1608 or 1423781_._3_._peg_._2328 or 1423781_._3_._peg_._638 or 1423781_._3_._peg_._640)

5. Dipeptide transport via ABC system (ala-thr) (rxn05545_c), EC 3.A.1.5.-
   H2O [cytosol] + ATP [cytosol] + ala-L-Thr-L [extracellular] => ADP [cytosol] + Phosphate [cytosol] + H+ [cytosol] + ala-L-Thr-L [cytosol]
   Genes: (1423781_._3_._peg_._2335 or 1423781_._3_._peg_._643) or (1423781_._3_._peg_._2330 or 1423781_._3_._peg_._2331 or 1423781_._3_._peg_._2332 or 1423781_._3_._peg_._641) or (1423781_._3_._peg_._2334 or 1423781_._3_._peg_._644) or (1423781_._3_._peg_._1558 or 1423781_._3_._peg_._1559 or 1423781_._3_._peg_._1606 or 1423781_._3_._peg_._1607 or 1423781_._3_._peg_._1608 or 1423781_._3_._peg_._2328 or 1423781_._3_._peg_._638 or 1423781_._3_._peg_._640)

6. Dipeptide transport via ABC system (ala-glu) (rxn05541_c), EC 3.A.1.5.-
   H2O [cytosol] + ATP [cytosol] + ala-L-glu-L [extracellular] => ADP [cytosol] + Phosphate [cytosol] + H+ [cytosol] + ala-L-glu-L [cytosol]
   Genes: (1423781_._3_._peg_._2335 or 1423781_._3_._peg_._643) or (1423781_._3_._peg_._2330 or 1423781_._3_._peg_._2331 or 1423781_._3_._peg_._2332 or 1423781_._3_._peg_._641) or (1423781_._3_._peg_._2334 or 1423781_._3_._peg_._644) or (1423781_._3_._peg_._1558 or 1423781_._3_._peg_._1559 or 1423781_._3_._peg_._1606 or 1423781_._3_._peg_._1607 or 1423781_._3_._peg_._1608 or 1423781_._3_._peg_._2328 or 1423781_._3_._peg_._638 or 1423781_._3_._peg_._640)

7. Cadmium-translocating P-type ATPase (rxn05516_c), EC 3.6.3.3, 3.6.3.46, 3.A.3.-.-
   H2O [cytosol] + ATP [cytosol] + Cd2+ [cytosol] => ADP [cytosol] + Phosphate [cytosol] + H+ [cytosol] + Cd2+ [extracellular]
   Genes: 1423781_._3_._peg_._835 or 1423781_._3_._peg_._836 or 1423781_._3_._peg_._837

8. H2Ot5 (rxn05319_c)
   H2O [cytosol] => H2O [extracellular]

9. Na+/glutamate symport (rxn05298_c)
   L-Glutamate [extracellular] + Na+ [extracellular] <=> L-Glutamate [cytosol] + Na+ [cytosol]
   Genes: 1423781_._3_._peg_._2414

10. oligopeptide-transporting ATPase (rxn05539_c), EC 3.6.3.23, 3.A.1.5.-
   H2O [cytosol] + ATP [cytosol] + Cys-Gly [extracellular] => ADP [cytosol] + Phosphate [cytosol] + H+ [cytosol] + Cys-Gly [cytosol]
   Genes: (1423781_._3_._peg_._2335 or 1423781_._3_._peg_._643) or (1423781_._3_._peg_._2330 or 1423781_._3_._peg_._2331 or 1423781_._3_._peg_._2332 or 1423781_._3_._peg_._641) or (1423781_._3_._peg_._2334 or 1423781_._3_._peg_._644) or (1423781_._3_._peg_._1558 or 1423781_._3_._peg_._1559 or 1423781_._3_._peg_._1606 or 1423781_._3_._peg_._1607 or 1423781_._3_._peg_._1608 or 1423781_._3_._peg_._2328 or 1423781_._3_._peg_._638 or 1423781_._3_._peg_._640)

11. Ammonia transport via diffusion (rxn05466_c)
   NH3 [extracellular] <=> NH3 [cytosol]
   Genes: 1423781_._3_._peg_._818 or 1423781_._3_._peg_._819

12. arginine/ornithine antiporter (rxn10131_c)
   L-Arginine [extracellular] + Ornithine [cytosol] <=> L-Arginine [cytosol] + Ornithine [extracellular]
   Genes: 1423781_._3_._peg_._2301

13. oligopeptide-transporting ATPase (rxn05535_c), EC 3.6.3.23, 3.A.1.5.-
   H2O [cytosol] + ATP [cytosol] + Gly-Met [extracellular] => ADP [cytosol] + Phosphate [cytosol] + H+ [cytosol] + Gly-Met [cytosol]
   Genes: (1423781_._3_._peg_._2335 or 1423781_._3_._peg_._643) or (1423781_._3_._peg_._2330 or 1423781_._3_._peg_._2331 or 1423781_._3_._peg_._2332 or 1423781_._3_._peg_._641) or (1423781_._3_._peg_._2334 or 1423781_._3_._peg_._644) or (1423781_._3_._peg_._1558 or 1423781_._3_._peg_._1559 or 1423781_._3_._peg_._1606 or 1423781_._3_._peg_._1607 or 1423781_._3_._peg_._1608 or 1423781_._3_._peg_._2328 or 1423781_._3_._peg_._638 or 1423781_._3_._peg_._640)

14. phosphate-transporting ATPase (rxn05145_c), EC 3.6.3.27, 3.A.1.7.-, 7.3.2.1
   H2O [cytosol] + ATP [cytosol] + Phosphate [extracellular] <=> ADP [cytosol] + 2 Phosphate [cytosol] + H+ [cytosol]
   Genes: (1423781_._3_._peg_._1929 or 1423781_._3_._peg_._1930 or 1423781_._3_._peg_._1931 or 1423781_._3_._peg_._1932) and (1423781_._3_._peg_._1936 or 1423781_._3_._peg_._1937 or 1423781_._3_._peg_._1938) and 1423781_._3_._peg_._1933 and 1423781_._3_._peg_._1934

15. nonpolar-amino-acid-transporting ATPase (rxn05219_c), EC 3.6.3.22
   H2O [cytosol] + ATP [cytosol] + L-Methionine [extracellular] => ADP [cytosol] + Phosphate [cytosol] + L-Methionine [cytosol] + H+ [cytosol]
   Genes: (1423781_._3_._peg_._1564 or 1423781_._3_._peg_._252 or 1423781_._3_._peg_._253) and (1423781_._3_._peg_._1567 or 1423781_._3_._peg_._250 or 1423781_._3_._peg_._251)

16. zinc transport via ABC system (rxn05150_c), EC 3.A.1.15.-, 7.2.2.s
   H2O [cytosol] + ATP [cytosol] + Zn2+ [extracellular] => ADP [cytosol] + Phosphate [cytosol] + Zn2+ [cytosol] + H+ [cytosol]
   Genes: 1423781_._3_._peg_._1210

17. oligopeptide-transporting ATPase (rxn05533_c), EC 3.6.3.23, 3.A.1.5.-
   H2O [cytosol] + ATP [cytosol] + ala-L-asp-L [extracellular] => ADP [cytosol] + Phosphate [cytosol] + H+ [cytosol] + ala-L-asp-L [cytosol]
   Genes: (1423781_._3_._peg_._2335 or 1423781_._3_._peg_._643) or (1423781_._3_._peg_._2330 or 1423781_._3_._peg_._2331 or 1423781_._3_._peg_._2332 or 1423781_._3_._peg_._641) or (1423781_._3_._peg_._2334 or 1423781_._3_._peg_._644) or (1423781_._3_._peg_._1558 or 1423781_._3_._peg_._1559 or 1423781_._3_._peg_._1606 or 1423781_._3_._peg_._1607 or 1423781_._3_._peg_._1608 or 1423781_._3_._peg_._2328 or 1423781_._3_._peg_._638 or 1423781_._3_._peg_._640)

18. Gly-Phe ABC transporters (rxn12850_c), EC 3.A.1.5.-
   H2O [cytosol] + ATP [cytosol] + Gly-Phe [extracellular] => ADP [cytosol] + Phosphate [cytosol] + H+ [cytosol] + Gly-Phe [cytosol]
   Genes: (1423781_._3_._peg_._2335 or 1423781_._3_._peg_._643) or (1423781_._3_._peg_._2330 or 1423781_._3_._peg_._2331 or 1423781_._3_._peg_._2332 or 1423781_._3_._peg_._641) or (1423781_._3_._peg_._2334 or 1423781_._3_._peg_._644) or (1423781_._3_._peg_._1558 or 1423781_._3_._peg_._1559 or 1423781_._3_._peg_._1606 or 1423781_._3_._peg_._1607 or 1423781_._3_._peg_._1608 or 1423781_._3_._peg_._2328 or 1423781_._3_._peg_._638 or 1423781_._3_._peg_._640)

19. D-serine transport via proton symport (rxn05649_c), EC 2.A.3.1.-
   H+ [extracellular] + D-Serine [extracellular] <=> H+ [cytosol] + D-Serine [cytosol]
   Genes: 1423781_._3_._peg_._1802

20. SERt2 (rxn05307_c), EC 2.A.42.-.-
   L-Serine [extracellular] + H+ [extracellular] <=> L-Serine [cytosol] + H+ [cytosol]
   Genes: 1423781_._3_._peg_._1802

21. D-methionine transport via ABC system (rxn05183_c), EC 7.4.2.j
   H2O [cytosol] + ATP [cytosol] + D-Methionine [extracellular] => ADP [cytosol] + Phosphate [cytosol] + H+ [cytosol] + D-Methionine [cytosol]
   Genes: (1423781_._3_._peg_._1564 or 1423781_._3_._peg_._252 or 1423781_._3_._peg_._253) and (1423781_._3_._peg_._1567 or 1423781_._3_._peg_._250 or 1423781_._3_._peg_._251)

22. Butyro-betaine ABC transport (rxn05193_c)
   H2O [cytosol] + ATP [cytosol] + Butyro-betaine [extracellular] => ADP [cytosol] + Phosphate [cytosol] + H+ [cytosol] + Butyro-betaine [cytosol]
   Genes: (1423781_._3_._peg_._1597 or 1423781_._3_._peg_._616) and (1423781_._3_._peg_._1597 or 1423781_._3_._peg_._617)

23. Gly-Cys ABC transporters (rxn12848_c), EC 3.A.1.5.-
   H2O [cytosol] + ATP [cytosol] + Gly-Cys [extracellular] => ADP [cytosol] + Phosphate [cytosol] + H+ [cytosol] + Gly-Cys [cytosol]
   Genes: (1423781_._3_._peg_._2335 or 1423781_._3_._peg_._643) or (1423781_._3_._peg_._2330 or 1423781_._3_._peg_._2331 or 1423781_._3_._peg_._2332 or 1423781_._3_._peg_._641) or (1423781_._3_._peg_._2334 or 1423781_._3_._peg_._644) or (1423781_._3_._peg_._1558 or 1423781_._3_._peg_._1559 or 1423781_._3_._peg_._1606 or 1423781_._3_._peg_._1607 or 1423781_._3_._peg_._1608 or 1423781_._3_._peg_._2328 or 1423781_._3_._peg_._638 or 1423781_._3_._peg_._640)

24. Xanthine ion-coupled transport (rxn05202_c), EC 2.A.40.-.-
   H+ [extracellular] + XAN [extracellular] <=> H+ [cytosol] + XAN [cytosol]
   Genes: 1423781_._3_._peg_._572 or 1423781_._3_._peg_._573

25. oligopeptide-transporting ATPase (rxn05547_c), EC 3.6.3.23, 3.A.1.5.-
   H2O [cytosol] + ATP [cytosol] + Gly-Gln [extracellular] => ADP [cytosol] + Phosphate [cytosol] + H+ [cytosol] + Gly-Gln [cytosol]
   Genes: (1423781_._3_._peg_._2335 or 1423781_._3_._peg_._643) or (1423781_._3_._peg_._2330 or 1423781_._3_._peg_._2331 or 1423781_._3_._peg_._2332 or 1423781_._3_._peg_._641) or (1423781_._3_._peg_._2334 or 1423781_._3_._peg_._644) or (1423781_._3_._peg_._1558 or 1423781_._3_._peg_._1559 or 1423781_._3_._peg_._1606 or 1423781_._3_._peg_._1607 or 1423781_._3_._peg_._1608 or 1423781_._3_._peg_._2328 or 1423781_._3_._peg_._638 or 1423781_._3_._peg_._640)

26. riboflavin transport in via proton symport (rxn05645_c)
   H+ [extracellular] + Riboflavin [extracellular] <=> H+ [cytosol] + Riboflavin [cytosol]
   Genes: 1423781_._3_._peg_._61

27. D-alanine transport via proton symport (rxn05494_c), EC 2.A.3.1.-
   H+ [extracellular] + D-Alanine [extracellular] <=> H+ [cytosol] + D-Alanine [cytosol]
   Genes: 1423781_._3_._peg_._1802 or 1423781_._3_._peg_._1802

28. L-lysine reversible transport via proton symport (rxn09674_c)
   L-Lysine [extracellular] + H+ [extracellular] <=> L-Lysine [cytosol] + H+ [cytosol]
   Genes: 1423781_._3_._peg_._917

29. Glycine betaine transport via ABC system (rxn05181_c), EC 3.A.1.12.-
   H2O [cytosol] + ATP [cytosol] + BET [extracellular] => ADP [cytosol] + Phosphate [cytosol] + H+ [cytosol] + BET [cytosol]
   Genes: (1423781_._3_._peg_._1597 or 1423781_._3_._peg_._616) and (1423781_._3_._peg_._1597 or 1423781_._3_._peg_._617)

30. Gly-Try ABC transporters (rxn12851_c), EC 3.A.1.5.-
   H2O [cytosol] + ATP [cytosol] + Gly-Tyr [extracellular] => ADP [cytosol] + Phosphate [cytosol] + H+ [cytosol] + Gly-Tyr [cytosol]
   Genes: (1423781_._3_._peg_._2335 or 1423781_._3_._peg_._643) or (1423781_._3_._peg_._2330 or 1423781_._3_._peg_._2331 or 1423781_._3_._peg_._2332 or 1423781_._3_._peg_._641) or (1423781_._3_._peg_._2334 or 1423781_._3_._peg_._644) or (1423781_._3_._peg_._1558 or 1423781_._3_._peg_._1559 or 1423781_._3_._peg_._1606 or 1423781_._3_._peg_._1607 or 1423781_._3_._peg_._1608 or 1423781_._3_._peg_._2328 or 1423781_._3_._peg_._638 or 1423781_._3_._peg_._640)

31. ATP phosphohydrolase (ferric-ion-transporting) (rxn05195_c), EC 3.6.3.30, 7.2.2.e
   H2O [cytosol] + ATP [cytosol] + fe3 [extracellular] => ADP [cytosol] + Phosphate [cytosol] + H+ [cytosol] + fe3 [cytosol]

32. Proton sodium antiport (rxn05209_c)
   H+ [cytosol] + Na+ [extracellular] <=> H+ [extracellular] + Na+ [cytosol]
   Genes: 1423781_._3_._peg_._1069 or 1423781_._3_._peg_._1091 or 1423781_._3_._peg_._1091

33. manganese transport in via proton symport (rxn05618_c), EC 2.A.55.-.-
   Mn2+ [extracellular] + H+ [extracellular] => Mn2+ [cytosol] + H+ [cytosol]
   Genes: 1423781_._3_._peg_._1279 or 1423781_._3_._peg_._1609

34. cobalt transport in/out via permease (no H+) (rxn10474_c)
   Co2+ [cytosol] <=> Co2+ [extracellular]
   Genes: 1423781_._3_._peg_._1051

35. arsenobetaine transport in via ABC system (rxn05504_c)
   H2O [cytosol] + ATP [cytosol] + ARSENOBETAINE [extracellular] => ADP [cytosol] + Phosphate [cytosol] + H+ [cytosol] + ARSENOBETAINE [cytosol]
   Genes: (1423781_._3_._peg_._1597 or 1423781_._3_._peg_._616) and (1423781_._3_._peg_._1597 or 1423781_._3_._peg_._617)

36. L-methionine S-oxide transport via ABC system (rxn05613_c)
   H2O [cytosol] + ATP [cytosol] + L-Methionine S-oxide [extracellular] => ADP [cytosol] + Phosphate [cytosol] + H+ [cytosol] + L-Methionine S-oxide [cytosol]
   Genes: (1423781_._3_._peg_._1564 or 1423781_._3_._peg_._252 or 1423781_._3_._peg_._253) and (1423781_._3_._peg_._1567 or 1423781_._3_._peg_._250 or 1423781_._3_._peg_._251)

37. Mercury (Hg+2) ABC transporter (rxn10343_c)
   H2O [cytosol] + ATP [cytosol] + Hg2+ [cytosol] => ADP [cytosol] + Phosphate [cytosol] + H+ [cytosol] + Hg2+ [extracellular]
   Genes: 1423781_._3_._peg_._835 or 1423781_._3_._peg_._836 or 1423781_._3_._peg_._837

38. oligopeptide-transporting ATPase (rxn05544_c), EC 3.6.3.23, 3.A.1.5.-
   H2O [cytosol] + ATP [cytosol] + Ala-Leu [extracellular] => ADP [cytosol] + Phosphate [cytosol] + H+ [cytosol] + Ala-Leu [cytosol]
   Genes: (1423781_._3_._peg_._2335 or 1423781_._3_._peg_._643) or (1423781_._3_._peg_._2330 or 1423781_._3_._peg_._2331 or 1423781_._3_._peg_._2332 or 1423781_._3_._peg_._641) or (1423781_._3_._peg_._2334 or 1423781_._3_._peg_._644) or (1423781_._3_._peg_._1558 or 1423781_._3_._peg_._1559 or 1423781_._3_._peg_._1606 or 1423781_._3_._peg_._1607 or 1423781_._3_._peg_._1608 or 1423781_._3_._peg_._2328 or 1423781_._3_._peg_._638 or 1423781_._3_._peg_._640)

39. oligopeptide-transporting ATPase (rxn05537_c), EC 3.6.3.23
   H2O [cytosol] + ATP [cytosol] + gly-asp-L [extracellular] => ADP [cytosol] + Phosphate [cytosol] + H+ [cytosol] + gly-asp-L [cytosol]
   Genes: (1423781_._3_._peg_._2335 or 1423781_._3_._peg_._643) or (1423781_._3_._peg_._2330 or 1423781_._3_._peg_._2331 or 1423781_._3_._peg_._2332 or 1423781_._3_._peg_._641) or (1423781_._3_._peg_._2334 or 1423781_._3_._peg_._644) or (1423781_._3_._peg_._1558 or 1423781_._3_._peg_._1559 or 1423781_._3_._peg_._1606 or 1423781_._3_._peg_._1607 or 1423781_._3_._peg_._1608 or 1423781_._3_._peg_._2328 or 1423781_._3_._peg_._638 or 1423781_._3_._peg_._640)

40. monosaccharide-transporting ATPase (rxn05160_c), EC 3.6.3.17
   H2O [cytosol] + ATP [cytosol] + D-Ribose [extracellular] => ADP [cytosol] + Phosphate [cytosol] + H+ [cytosol] + D-Ribose [cytosol]
   Genes: 1423781_._3_._peg_._1942

41. Hypoxanthine ion-coupled transport (rxn05201_c)
   H+ [extracellular] + HYXN [extracellular] <=> H+ [cytosol] + HYXN [cytosol]
   Genes: 1423781_._3_._peg_._2128 or 1423781_._3_._peg_._2129

42. Crotono-betaine ABC transport (rxn05192_c)
   H2O [cytosol] + ATP [cytosol] + crotonobetaine [extracellular] => ADP [cytosol] + Phosphate [cytosol] + H+ [cytosol] + crotonobetaine [cytosol]
   Genes: (1423781_._3_._peg_._1597 or 1423781_._3_._peg_._616) and (1423781_._3_._peg_._1597 or 1423781_._3_._peg_._617)

43. Dipeptide transport via ABC system (gly-pro-L) (rxn05538_c), EC 3.A.1.5.-
   H2O [cytosol] + ATP [cytosol] + gly-pro-L [extracellular] => ADP [cytosol] + Phosphate [cytosol] + H+ [cytosol] + gly-pro-L [cytosol]
   Genes: (1423781_._3_._peg_._2335 or 1423781_._3_._peg_._643) or (1423781_._3_._peg_._2330 or 1423781_._3_._peg_._2331 or 1423781_._3_._peg_._2332 or 1423781_._3_._peg_._641) or (1423781_._3_._peg_._2334 or 1423781_._3_._peg_._644) or (1423781_._3_._peg_._1558 or 1423781_._3_._peg_._1559 or 1423781_._3_._peg_._1606 or 1423781_._3_._peg_._1607 or 1423781_._3_._peg_._1608 or 1423781_._3_._peg_._2328 or 1423781_._3_._peg_._638 or 1423781_._3_._peg_._640)

44. Gly-Leu ABC transporters (rxn12849_c), EC 3.A.1.5.-
   H2O [cytosol] + ATP [cytosol] + Gly-Leu [extracellular] => ADP [cytosol] + Phosphate [cytosol] + H+ [cytosol] + Gly-Leu [cytosol]
   Genes: (1423781_._3_._peg_._2335 or 1423781_._3_._peg_._643) or (1423781_._3_._peg_._2330 or 1423781_._3_._peg_._2331 or 1423781_._3_._peg_._2332 or 1423781_._3_._peg_._641) or (1423781_._3_._peg_._2334 or 1423781_._3_._peg_._644) or (1423781_._3_._peg_._1558 or 1423781_._3_._peg_._1559 or 1423781_._3_._peg_._1606 or 1423781_._3_._peg_._1607 or 1423781_._3_._peg_._1608 or 1423781_._3_._peg_._2328 or 1423781_._3_._peg_._638 or 1423781_._3_._peg_._640)

45. Biotin ABC transporter (rxn05223_c)
   H2O [cytosol] + ATP [cytosol] + BIOT [extracellular] => ADP [cytosol] + Phosphate [cytosol] + H+ [cytosol] + BIOT [cytosol]
   Genes: 1423781_._3_._peg_._738

46. O2 transport via diffusion (rxn05468_c)
   O2 [extracellular] <=> O2 [cytosol]

47. Dipeptide transport via ABC system (gly-glu) (rxn05534_c)
   H2O [cytosol] + ATP [cytosol] + gly-glu-L [extracellular] => ADP [cytosol] + Phosphate [cytosol] + H+ [cytosol] + gly-glu-L [cytosol]
   Genes: (1423781_._3_._peg_._2335 or 1423781_._3_._peg_._643) or (1423781_._3_._peg_._2330 or 1423781_._3_._peg_._2331 or 1423781_._3_._peg_._2332 or 1423781_._3_._peg_._641) or (1423781_._3_._peg_._2334 or 1423781_._3_._peg_._644) or (1423781_._3_._peg_._1558 or 1423781_._3_._peg_._1559 or 1423781_._3_._peg_._1606 or 1423781_._3_._peg_._1607 or 1423781_._3_._peg_._1608 or 1423781_._3_._peg_._2328 or 1423781_._3_._peg_._638 or 1423781_._3_._peg_._640)

48. oligopeptide-transporting ATPase (rxn05540_c), EC 3.6.3.23, 3.A.1.5.-
   H2O [cytosol] + ATP [cytosol] + Ala-Gln [extracellular] => ADP [cytosol] + Phosphate [cytosol] + H+ [cytosol] + Ala-Gln [cytosol]
   Genes: (1423781_._3_._peg_._2335 or 1423781_._3_._peg_._643) or (1423781_._3_._peg_._2330 or 1423781_._3_._peg_._2331 or 1423781_._3_._peg_._2332 or 1423781_._3_._peg_._641) or (1423781_._3_._peg_._2334 or 1423781_._3_._peg_._644) or (1423781_._3_._peg_._1558 or 1423781_._3_._peg_._1559 or 1423781_._3_._peg_._1606 or 1423781_._3_._peg_._1607 or 1423781_._3_._peg_._1608 or 1423781_._3_._peg_._2328 or 1423781_._3_._peg_._638 or 1423781_._3_._peg_._640)

49. Uracil permease (rxn05197_c), EC 2.A.40.-.-
   H+ [extracellular] + Uracil [extracellular] <=> H+ [cytosol] + Uracil [cytosol]
   Genes: 1423781_._3_._peg_._151

50. Dipeptide transport via ABC system (met-ala) (rxn05536_c), EC 3.A.1.5.-
   H2O [cytosol] + ATP [cytosol] + met-L-ala-L [extracellular] => ADP [cytosol] + Phosphate [cytosol] + H+ [cytosol] + met-L-ala-L [cytosol]
   Genes: (1423781_._3_._peg_._2335 or 1423781_._3_._peg_._643) or (1423781_._3_._peg_._2330 or 1423781_._3_._peg_._2331 or 1423781_._3_._peg_._2332 or 1423781_._3_._peg_._641) or (1423781_._3_._peg_._2334 or 1423781_._3_._peg_._644) or (1423781_._3_._peg_._1558 or 1423781_._3_._peg_._1559 or 1423781_._3_._peg_._1606 or 1423781_._3_._peg_._1607 or 1423781_._3_._peg_._1608 or 1423781_._3_._peg_._2328 or 1423781_._3_._peg_._638 or 1423781_._3_._peg_._640)

51. Dipeptide transport via ABC system (gly-asn) (rxn05546_c), EC 3.A.1.5.-
   H2O [cytosol] + ATP [cytosol] + gly-asn-L [extracellular] => ADP [cytosol] + Phosphate [cytosol] + H+ [cytosol] + gly-asn-L [cytosol]
   Genes: (1423781_._3_._peg_._2335 or 1423781_._3_._peg_._643) or (1423781_._3_._peg_._2330 or 1423781_._3_._peg_._2331 or 1423781_._3_._peg_._2332 or 1423781_._3_._peg_._641) or (1423781_._3_._peg_._2334 or 1423781_._3_._peg_._644) or (1423781_._3_._peg_._1558 or 1423781_._3_._peg_._1559 or 1423781_._3_._peg_._1606 or 1423781_._3_._peg_._1607 or 1423781_._3_._peg_._1608 or 1423781_._3_._peg_._2328 or 1423781_._3_._peg_._638 or 1423781_._3_._peg_._640)

52. Potassium uptake (rxn05206_c), EC 1.A.1.-.-
   K+ [extracellular] <=> K+ [cytosol]
   Genes: 1423781_._3_._peg_._1290

53. oligopeptide-transporting ATPase (rxn05543_c), EC 3.6.3.23, 3.A.1.5.-
   H2O [cytosol] + ATP [cytosol] + Ala-His [extracellular] => ADP [cytosol] + Phosphate [cytosol] + H+ [cytosol] + Ala-His [cytosol]
   Genes: (1423781_._3_._peg_._2335 or 1423781_._3_._peg_._643) or (1423781_._3_._peg_._2330 or 1423781_._3_._peg_._2331 or 1423781_._3_._peg_._2332 or 1423781_._3_._peg_._641) or (1423781_._3_._peg_._2334 or 1423781_._3_._peg_._644) or (1423781_._3_._peg_._1558 or 1423781_._3_._peg_._1559 or 1423781_._3_._peg_._1606 or 1423781_._3_._peg_._1607 or 1423781_._3_._peg_._1608 or 1423781_._3_._peg_._2328 or 1423781_._3_._peg_._638 or 1423781_._3_._peg_._640)

54. CO2 transporter via diffusion (rxn05467_c)
   CO2 [extracellular] <=> CO2 [cytosol]

55. Dextrin transport in via proton symport (rxn05531_c)
   H+ [extracellular] + Dextrin [extracellular] => H+ [cytosol] + Dextrin [cytosol]

56. Pantothenate sodium symporter (rxn10180_c)
   PAN [extracellular] + Na+ [extracellular] => PAN [cytosol] + Na+ [cytosol]

57. ARGt2 (rxn05303_c)
   L-Arginine [extracellular] + H+ [extracellular] => L-Arginine [cytosol] + H+ [cytosol]

58. 4-Hydroxybenzoate transport via proton symport (rxn12549_c)
   H+ [extracellular] + 4-Hydroxybenzoate [extracellular] => H+ [cytosol] + 4-Hydroxybenzoate [cytosol]

59. Heme transport via ABC system (rxn05148_c)
   H2O [cytosol] + ATP [cytosol] + Heme [extracellular] => ADP [cytosol] + Phosphate [cytosol] + Heme [cytosol] + H+ [cytosol]

60. calcium transport in/out via proton antiporter (rxn05514_c), EC 2.A.19.-.-
   Ca2+ [extracellular] + H+ [cytosol] => Ca2+ [cytosol] + H+ [extracellular]

61. NADH dehydrogenase (demethylmenaquinone-8 & 2.8 protons) (rxn10124_c), EC 1.6.5.3
   NAD [cytosol] + 2.8 H+ [extracellular] + 2-Demethylmenaquinol 8 [cytosol] => NADH [cytosol] + 3.8 H+ [cytosol] + 2-Demethylmenaquinone 8 [cytosol]

62. Branched chain amino acid:H+ symporter (Isoleucine) (rxn05244_c)
   H+ [extracellular] + L-Isoleucine [extracellular] => H+ [cytosol] + L-Isoleucine [cytosol]

63. chlorideion transport out via diffusion (rxn10473_c)
   Cl- [extracellular] => Cl- [cytosol]

64. spermidine transport via ABC system (rxn05175_c), EC 3.6.3.31
   H2O [cytosol] + ATP [cytosol] + Spermidine [extracellular] => ADP [cytosol] + Phosphate [cytosol] + H+ [cytosol] + Spermidine [cytosol]

65. Octadecanoate transport via proton symport (rxn10161_c)
   H+ [extracellular] + ocdca [extracellular] => H+ [cytosol] + ocdca [cytosol]

66. Thiamine transporter (rxn09657_c)
   H+ [extracellular] + Thiamin [extracellular] => H+ [cytosol] + Thiamin [cytosol]

67. Transport of putrescine, extracellular (rxn05687_c)
   H+ [extracellular] + Putrescine [extracellular] => H+ [cytosol] + Putrescine [cytosol]

68. L-tryptophan transport in via proton symport (rxn05663_c), EC 2.A.3.1.-
   L-Tryptophan [extracellular] + H+ [extracellular] => L-Tryptophan [cytosol] + H+ [cytosol]

69. Menaquinone transport (rxn12664_c)
   Menaquinone 7 [extracellular] => Menaquinone 7 [cytosol]

70. L-valine transport in via proton symport (rxn05669_c)
   H+ [extracellular] + L-Valine [extracellular] => H+ [cytosol] + L-Valine [cytosol]

71. NMN permease (rxn10181_c)
   Nicotinamide ribonucleotide [extracellular] => Nicotinamide ribonucleotide [cytosol]

72. sulfate transport in via proton symport (rxn05651_c), EC 2.A.53.-.-
   Sulfate [extracellular] + H+ [extracellular] => Sulfate [cytosol] + H+ [cytosol]

73. folate transport via proton simport (rxn05255_c)
   H+ [extracellular] + Folate [extracellular] => H+ [cytosol] + Folate [cytosol]

74. Copper transport via ABC system (rxn10481_c)
   H2O [cytosol] + ATP [cytosol] + Cu2+ [extracellular] => ADP [cytosol] + Phosphate [cytosol] + Cu2+ [cytosol] + H+ [cytosol]
   Genes: 1423781_._3_._peg_._835 or 1423781_._3_._peg_._836 or 1423781_._3_._peg_._837

75. Copper-transporting ATPase (rxn05528_c), EC 3.6.3.-, 3.6.3.4, 3.A.3.-.-
   H2O [cytosol] + ATP [cytosol] + Cu2+ [cytosol] => ADP [cytosol] + Phosphate [cytosol] + Cu2+ [extracellular] + H+ [cytosol]
   Genes: 1423781_._3_._peg_._835 or 1423781_._3_._peg_._836 or 1423781_._3_._peg_._837

76. Mg2+-importing ATPase (rxn10571_c), EC 3.6.3.2, 7.2.2.m
   H2O [cytosol] + ATP [cytosol] + Mg [extracellular] => ADP [cytosol] + Phosphate [cytosol] + H+ [cytosol] + Mg [cytosol]

77. magnesium transport in/out via permease (no H+) (rxn05616_c), EC 1.A.35.-.-
   Mg [cytosol] <=> Mg [extracellular]
   Genes: 1423781_._3_._peg_._1051

Genes: 1423781_._3_._peg_._1564, 1423781_._3_._peg_._252, 1423781_._3_._peg_._253, 1423781_._3_._peg_._1567, 1423781_._3_._peg_._250, 1423781_._3_._peg_._251, 1423781_._3_._peg_._835, 1423781_._3_._peg_._836, 1423781_._3_._peg_._837, 1423781_._3_._peg_._1802, 1423781_._3_._peg_._2335, 1423781_._3_._peg_._643, 1423781_._3_._peg_._2330, 1423781_._3_._peg_._2331, 1423781_._3_._peg_._2332, 1423781_._3_._peg_._641, 1423781_._3_._peg_._2334, 1423781_._3_._peg_._644, 1423781_._3_._peg_._1558, 1423781_._3_._peg_._1559, 1423781_._3_._peg_._1606, 1423781_._3_._peg_._1607, 1423781_._3_._peg_._1608, 1423781_._3_._peg_._2328, 1423781_._3_._peg_._638, 1423781_._3_._peg_._640, 1423781_._3_._peg_._2414, 1423781_._3_._peg_._818, 1423781_._3_._peg_._819, 1423781_._3_._peg_._2301, 1423781_._3_._peg_._1929, 1423781_._3_._peg_._1930, 1423781_._3_._peg_._1931, 1423781_._3_._peg_._1932, 1423781_._3_._peg_._1936, 1423781_._3_._peg_._1937, 1423781_._3_._peg_._1938, 1423781_._3_._peg_._1933, 1423781_._3_._peg_._1934, 1423781_._3_._peg_._1210, 1423781_._3_._peg_._1597, 1423781_._3_._peg_._616, 1423781_._3_._peg_._617, 1423781_._3_._peg_._572, 1423781_._3_._peg_._573, 1423781_._3_._peg_._61, 1423781_._3_._peg_._917, 1423781_._3_._peg_._1069, 1423781_._3_._peg_._1091, 1423781_._3_._peg_._1279, 1423781_._3_._peg_._1609, 1423781_._3_._peg_._1051, 1423781_._3_._peg_._1942, 1423781_._3_._peg_._2128, 1423781_._3_._peg_._2129, 1423781_._3_._peg_._738, 1423781_._3_._peg_._151, 1423781_._3_._peg_._1290